mycolate biosynthesis in Phycisphaera mikurensis
Subsystem of Phycisphaera-mikurensis (paromita98/RECONSTRUCTION-OF-GENOME-SCALE-METABOLIC-MODEL), a genome-scale metabolic model of Phycisphaera mikurensis. It holds 59 reactions and 6 genes.

- H+ + NADH + (2E)-Dodecenoyl-[acp] => NAD + Dodecanoyl-ACP in the cytosol. Dodecanoyl-[acyl-carrier protein]:malonyl-CoA C-acyltransferase(decarboxylating, oxoacyl- and enoyl-reducing) (EC 1.3.1.9), encoded by NC_017080_1_2467609_2466803.
- H+ + Dodecanoyl-ACP + Malonyl-acyl-carrierprotein- => CO2 + 3-oxotetradecanoyl-acp + ACP in the cytosol. dodecanoyl-[acyl-carrier-protein]:malonyl-[acyl-carrier-protein] C-acyltransferase (decarboxylating) (EC 2.3.1.179, 2.3.1.41), encoded by NC_017080_1_2032234_2031251 or NC_017080_1_2698857_2697613 or NC_017080_1_347468_346191.
- NADP + HMA <=> H+ + NADPH + 3-oxotetradecanoyl-acp in the cytosol. (3R)-3-Hydroxytetradecanoyl-[acyl-carrier-protein]:NADP+ oxidoreductase (EC 1.1.1.100), encoded by NC_017080_1_2700291_2699545.
- Acetyl-CoA + ACP <=> CoA + Acetyl-ACP in the cytosol. acetyl-CoA:[acyl-carrier-protein] S-acetyltransferase (EC 2.3.1.180), encoded by NC_017080_1_2032246_2031248.
- H+ + Malonyl-acyl-carrierprotein- + Acetyl-ACP => CO2 + Acetoacetyl-ACP + ACP in the cytosol. Acyl-[acyl-carrier-protein]:malonyl-[acyl-carrier-protein] C-acyltransferase (decarboxylating) (EC 2.3.1.179, 2.3.1.41), encoded by NC_017080_1_2032234_2031251 or NC_017080_1_2698857_2697613 or NC_017080_1_347468_346191.
- NADP + (R)-3-Hydroxybutanoyl-[acyl-carrier protein] <=> H+ + NADPH + Acetoacetyl-ACP in the cytosol. (3R)-3-Hydroxybutanoyl-[acyl-carrier protein]:NADP+ oxidoreductase (EC 1.1.1.100), encoded by NC_017080_1_2700291_2699545.
- Malonyl-CoA + ACP => CoA + Malonyl-acyl-carrierprotein- in the cytosol. Malonyl-CoA:[acyl-carrier-protein] S-malonyltransferase (EC 2.3.1.86), no gene assigned.
- H+ + Octanoyl-ACP + Malonyl-acyl-carrierprotein- => CO2 + 3-oxodecanoyl-acp + ACP in the cytosol. Octanoyl-[acyl-carrier protein]:malonyl-[acyl-carrier-protein] C-acyltransferase (decarboxylating) (EC 2.3.1.179, 2.3.1.41), encoded by NC_017080_1_2032234_2031251 or NC_017080_1_2698857_2697613 or NC_017080_1_347468_346191.
- H+ + NADPH + 3-oxodecanoyl-acp => NADP + (R)-3-Hydroxydecanoyl-[acyl-carrier protein] in the cytosol. (3R)-3-Hydroxydecanoyl-[acyl-carrier-protein]:NADP+ oxidoreductase (EC 1.1.1.100), encoded by NC_017080_1_2700291_2699545.
- (R)-3-Hydroxydecanoyl-[acyl-carrier protein] <=> H2O + (2E)-Decenoyl-[acp] in the cytosol. (3R)-3-Hydroxybutanoyl-[acyl-carrier-protein] hydro-lyase (EC 2.3.1.86), no gene assigned.
- H+ + NADH + (2E)-Decenoyl-[acp] => NAD + Decanoyl-ACP in the cytosol. Decanoyl-[acyl-carrier protein]:malonyl-CoA C-acyltransferase(decarboxylating, oxoacyl- and enoyl-reducing) (EC 1.3.1.9), encoded by NC_017080_1_2467609_2466803.
- H+ + Decanoyl-ACP + Malonyl-acyl-carrierprotein- => CO2 + 3-oxododecanoyl-acp + ACP in the cytosol. Decanoyl-[acyl-carrier protein]:malonyl-[acyl-carrier-protein] C-acyltransferase (decarboxylating) (EC 2.3.1.179, 2.3.1.41), encoded by NC_017080_1_2032234_2031251 or NC_017080_1_2698857_2697613 or NC_017080_1_347468_346191.
- NADP + D-3-Hydroxydodecanoyl-[acp] <=> H+ + NADPH + 3-oxododecanoyl-acp in the cytosol. (3R)-3-Hydroxydodecanoyl-[acyl-carrier-protein]:NADP+ oxidoreductase (EC 1.1.1.100), encoded by NC_017080_1_2700291_2699545.
- H+ + Myristoyl-ACP + Malonyl-acyl-carrierprotein- => CO2 + 3-oxohexadecanoyl-acp + ACP in the cytosol. Tetradecanoyl-[acyl-carrier protein]:malonyl-[acyl-carrier-protein] C-acyltransferase (decarboxylating) (EC 2.3.1.179, 2.3.1.41), encoded by NC_017080_1_2032234_2031251 or NC_017080_1_2698857_2697613 or NC_017080_1_347468_346191.
- NADP + R-3-hydroxypalmitoyl-acyl-carrierprotein- <=> H+ + NADPH + 3-oxohexadecanoyl-acp in the cytosol. (3R)-3-Hydroxypalmitoyl-[acyl-carrier-protein]:NADP+ oxidoreductase (EC 1.1.1.100), encoded by NC_017080_1_2700291_2699545.
- H+ + Butyryl-ACP + Malonyl-acyl-carrierprotein- => CO2 + 3-Oxohexanoyl-[acp] + ACP in the cytosol. butyryl-[acyl-carrier protein]:malonyl-[acyl-carrier-protein] C-acyltransferase (decarboxylating) (EC 2.3.1.179, 2.3.1.41), encoded by NC_017080_1_2032234_2031251 or NC_017080_1_2698857_2697613 or NC_017080_1_347468_346191.
- NADP + D-3-Hydroxyhexanoyl-[acp] <=> H+ + NADPH + 3-Oxohexanoyl-[acp] in the cytosol. (3R)-3-Hydroxyhexanoyl-[acyl-carrier-protein]:NADP+ oxidoreductase (EC 1.1.1.100), encoded by NC_017080_1_2700291_2699545.
- H+ + Hexanoyl-ACP + Malonyl-acyl-carrierprotein- => CO2 + 3-oxooctanoyl-acp + ACP in the cytosol. hexanoyl-[acyl-carrier protein]:malonyl-[acyl-carrier-protein] C-acyltransferase (decarboxylating) (EC 2.3.1.179, 2.3.1.41), encoded by NC_017080_1_2032234_2031251 or NC_017080_1_2698857_2697613 or NC_017080_1_347468_346191.
- NADP + (R)-3-Hydroxyoctanoyl-[acyl-carrier protein] <=> H+ + NADPH + 3-oxooctanoyl-acp in the cytosol. (3R)-3-Hydroxyoctanoyl-[acyl-carrier-protein]:NADP+ oxidoreductase (EC 1.1.1.100), encoded by NC_017080_1_2700291_2699545.
- H+ + Malonyl-acyl-carrierprotein- + cis-dec-3-enoyl-[acyl-carrier protein] => CO2 + ACP + 3-oxo-cis-dodec-5-enoyl-[acyl-carrier protein] in the cytosol. 3-oxoacyl-[acyl-carrier-protein] synthase (n-C12:1) (EC 2.3.1.179, 2.3.1.41), encoded by NC_017080_1_2698857_2697613 or NC_017080_1_347468_346191.
- H+ + NADPH + 3-oxo-cis-dodec-5-enoyl-[acyl-carrier protein] <=> NADP + (R)-3-hydroxy-cis-dodec-5-enoyl-[acyl-carrier protein] in the cytosol. 3-oxoacyl-[acyl-carrier-protein] reductase (n-C12:1) (EC 1.1.1.100), encoded by NC_017080_1_2700291_2699545.
- (R)-3-hydroxy-cis-dodec-5-enoyl-[acyl-carrier protein] => H2O + trans-3-cis-5-dodecenoyl-[acyl-carrier protein] in the cytosol. 3-hydroxyacyl-[acyl-carrier-protein] dehydratase (n-C12:1) (EC 4.2.1.59, 4.2.1.58, 4.2.1.60, 4.2.1.61), no gene assigned.
- H+ + NADH + trans-3-cis-5-dodecenoyl-[acyl-carrier protein] <=> NAD + cis-dodec-5-enoyl-[acyl-carrier protein] in the cytosol. enoyl-[acyl-carrier-protein] reductase (NADH) (n-C12:1) (EC 1.3.1.9), encoded by NC_017080_1_2467609_2466803.
- H+ + Malonyl-acyl-carrierprotein- + cis-dodec-5-enoyl-[acyl-carrier protein] => CO2 + ACP + 3-oxo-cis-myristol-7-eoyl-[acyl-carrier protein] in the cytosol. 3-oxoacyl-[acyl-carrier-protein] synthase (n-C14:1) (EC 2.3.1.179, 2.3.1.41), encoded by NC_017080_1_2698857_2697613 or NC_017080_1_347468_346191.
- H+ + NADPH + 3-oxo-cis-myristol-7-eoyl-[acyl-carrier protein] <=> NADP + (R)-3-hydroxy-cis-myristol-7-eoyl-[acyl-carrier protein] in the cytosol. 3-oxoacyl-[acyl-carrier-protein] reductase (n-C14:1) (EC 1.1.1.100), encoded by NC_017080_1_2700291_2699545.
- (R)-3-hydroxy-cis-myristol-7-eoyl-[acyl-carrier protein] => H2O + trans-3-cis-7-myristoleoyl-[acyl-carrier protein] in the cytosol. 3-hydroxyacyl-[acyl-carrier-protein] dehydratase (n-C14:1) (EC 4.2.1.59, 4.2.1.58, 4.2.1.60, 4.2.1.61), no gene assigned.
- H+ + NADH + trans-3-cis-7-myristoleoyl-[acyl-carrier protein] <=> NAD + Tetradecenoyl-ACP in the cytosol. enoyl-[acyl-carrier-protein] reductase (NADH) (n-C14:1) (EC 1.3.1.9), encoded by NC_017080_1_2467609_2466803.
- H+ + Malonyl-acyl-carrierprotein- + Tetradecenoyl-ACP => CO2 + ACP + 3-oxo-cis-palm-9-eoyl-[acyl-carrier protein] in the cytosol. 3-oxoacyl-[acyl-carrier-protein] synthase (n-C16:1) (EC 2.3.1.179, 2.3.1.41), encoded by NC_017080_1_2698857_2697613 or NC_017080_1_347468_346191.
- H+ + NADPH + 3-oxo-cis-palm-9-eoyl-[acyl-carrier protein] <=> NADP + (R)-3-hydroxy-cis-palm-9-eoyl-[acyl-carrier protein] in the cytosol. 3-oxoacyl-[acyl-carrier-protein] reductase (n-C16:1) (EC 1.1.1.100), encoded by NC_017080_1_2700291_2699545.
- (R)-3-hydroxy-cis-palm-9-eoyl-[acyl-carrier protein] => H2O + trans-3-cis-9-palmitoleoyl-[acyl-carrier protein] in the cytosol. 3-hydroxyacyl-[acyl-carrier-protein] dehydratase (n-C16:1) (EC 4.2.1.59, 4.2.1.58, 4.2.1.60, 4.2.1.61), no gene assigned.
- H+ + NADH + trans-3-cis-9-palmitoleoyl-[acyl-carrier protein] <=> NAD + Hexadecenoyl-ACP in the cytosol. enoyl-[acyl-carrier-protein] reductase (NADH) (n-C16:1) (EC 1.3.1.9), encoded by NC_017080_1_2467609_2466803.
- H+ + Malonyl-acyl-carrierprotein- + Hexadecenoyl-ACP => CO2 + ACP + 3-oxo-cis-vacc-11-enoyl-[acyl-carrier protein] in the cytosol. 3-oxoacyl-[acyl-carrier-protein] synthase (n-C18:1) (EC 2.3.1.179, 2.3.1.41), encoded by NC_017080_1_2698857_2697613 or NC_017080_1_347468_346191.
- H+ + NADPH + 3-oxo-cis-vacc-11-enoyl-[acyl-carrier protein] <=> NADP + (R)-3-hydroxy-cis-vacc-11-enoyl-[acyl-carrier protein] in the cytosol. 3-oxoacyl-[acyl-carrier-protein] reductase (n-C18:1) (EC 1.1.1.100), encoded by NC_017080_1_2700291_2699545.
- (R)-3-hydroxy-cis-vacc-11-enoyl-[acyl-carrier protein] => H2O + trans-3-cis-11-vacceoyl-[acyl-carrier protein] in the cytosol. 3-hydroxyacyl-[acyl-carrier-protein] dehydratase (n-C18:1) (EC 4.2.1.59, 4.2.1.58, 4.2.1.60, 4.2.1.61), no gene assigned.
- H+ + NADH + trans-3-cis-11-vacceoyl-[acyl-carrier protein] <=> NAD + Octadecenoyl-ACP in the cytosol. enoyl-[acyl-carrier-protein] reductase (NADH) (n-C18:1) (EC 1.3.1.9), encoded by NC_017080_1_2467609_2466803.
- H+ + Malonyl-acyl-carrierprotein- + Palmitoyl-ACP => CO2 + ACP + 3-Oxooctadecanoyl-[acyl-carrier protein] in the cytosol. 3-oxoacyl-[acyl-carrier-protein] synthase (n-C18:0) (EC 2.3.1.179, 2.3.1.41), encoded by NC_017080_1_2698857_2697613 or NC_017080_1_347468_346191.
- H+ + NADPH + 3-Oxooctadecanoyl-[acyl-carrier protein] <=> NADP + R-3-Hydroxyoctadecanoyl-acyl-carrierprotein- in the cytosol. 3-oxoacyl-[acyl-carrier-protein] reductase (n-C18:0) (EC 1.1.1.100), encoded by NC_017080_1_2700291_2699545.
- R-3-Hydroxyoctadecanoyl-acyl-carrierprotein- => H2O + trans-octadec-2-enoyl-[acyl-carrier protein] in the cytosol. 3-hydroxyacyl-[acyl-carrier-protein] dehydratase (n-C18:0) (EC 4.2.1.59, 4.2.1.58, 4.2.1.60, 4.2.1.61), no gene assigned.
- 12 H+ + 8 NADPH + 4 Malonyl-acyl-carrierprotein- + Iso-C6:0 ACP => 4 CO2 + 4 H2O + 8 NADP + 4 ACP + Iso-C14:0 ACP in the cytosol. b-ketoacyl synthetase (Iso-C14:0) (EC 2.3.1.179, 2.3.1.41), encoded by NC_017080_1_2698857_2697613 or NC_017080_1_347468_346191.
- 12 H+ + 8 NADPH + 4 Malonyl-acyl-carrierprotein- + Iso-C7:0 ACP => 4 CO2 + 4 H2O + 8 NADP + 4 ACP + iso-C15:0 ACP in the cytosol. b-ketoacyl synthetase (Iso-C15:0) (EC 2.3.1.179, 2.3.1.41), encoded by NC_017080_1_2698857_2697613 or NC_017080_1_347468_346191.
- 15 H+ + 10 NADPH + 5 Malonyl-acyl-carrierprotein- + Fatty Acid (n-C5:0 ACP) => 5 CO2 + 5 H2O + 10 NADP + 5 ACP + pentadecanoyl-ACP (n-C15:0ACP) in the cytosol. b-ketoacyl synthetase (C15:0) (EC 2.3.1.179, 2.3.1.41), encoded by NC_017080_1_2698857_2697613 or NC_017080_1_347468_346191.
- 15 H+ + 10 NADPH + 5 Malonyl-acyl-carrierprotein- + Iso-C6:0 ACP => 5 CO2 + 5 H2O + 10 NADP + 5 ACP + Iso-C16:0 ACP in the cytosol. b-ketoacyl synthetase (Iso-C16:0) (EC 2.3.1.179, 2.3.1.41), encoded by NC_017080_1_2698857_2697613 or NC_017080_1_347468_346191.
- 18 H+ + 12 NADPH + 6 Malonyl-acyl-carrierprotein- + Fatty Acid (n-C5:0 ACP) => 6 CO2 + 6 H2O + 12 NADP + 6 ACP + heptadecanoyl-ACP (n-C17:0ACP) in the cytosol. b-ketoacyl synthetase (C17:0) (EC 2.3.1.179, 2.3.1.41), encoded by NC_017080_1_2698857_2697613 or NC_017080_1_347468_346191.
- H+ + Malonyl-acyl-carrierprotein- => CO2 + Acetyl-ACP in the cytosol. MALONYL-ACPDECARBOX-RXN (EC 2.3.1.179, 2.3.1.41), encoded by NC_017080_1_2698857_2697613 or NC_017080_1_347468_346191.
- (R)-3-Hydroxybutanoyl-[acyl-carrier protein] => H2O + But-2-enoyl-[acyl-carrier protein] in the cytosol. (3R)-3-Hydroxybutanoyl-[acyl-carrier-protein] hydro-lyase (EC 4.2.1.59, 4.2.1.58, 4.2.1.60, 4.2.1.61), no gene assigned.
- H+ + NADH + But-2-enoyl-[acyl-carrier protein] => NAD + Butyryl-ACP in the cytosol. Butyryl-[acyl-carrier protein]:malonyl-CoA C-acyltransferase(decarboxylating, oxoacyl- and enoyl-reducing) (EC 1.3.1.9), encoded by NC_017080_1_2467609_2466803.
- (R)-3-Hydroxyacyl-[acyl-carrier protein] <=> H2O + But-2-enoyl-[acyl-carrier protein] in the cytosol. 3-hydroxyacyl-[acyl-carrier-protein] dehydratase (n-C4:0) (EC 4.2.1.59, 4.2.1.58, 4.2.1.60, 4.2.1.61), no gene assigned.
- D-3-Hydroxyhexanoyl-[acp] <=> H2O + (2E)-Hexenoyl-[acp] in the cytosol. (3R)-3-Hydroxybutanoyl-[acyl-carrier-protein] hydro-lyase (EC 2.3.1.86), no gene assigned.
- H+ + NADH + (2E)-Hexenoyl-[acp] => NAD + Hexanoyl-ACP in the cytosol. Hexanoyl-[acyl-carrier protein]:malonyl-CoA C-acyltransferase(decarboxylating, oxoacyl- and enoyl-reducing) (EC 1.3.1.9), encoded by NC_017080_1_2467609_2466803.
- R-3-hydroxypalmitoyl-acyl-carrierprotein- <=> H2O + (2E)-Hexadecenoyl-[acp] in the cytosol. (3R)-3-Hydroxypalmitoyl-[acyl-carrier-protein] hydro-lyase (EC 2.3.1.86), no gene assigned.
- H+ + NADH + (2E)-Hexadecenoyl-[acp] => NAD + hexadecanoyl-acp in the cytosol. Hexadecanoyl-[acyl-carrier protein]:malonyl-CoA C-acyltransferase(decarboxylating, oxoacyl- and enoyl-reducing) (EC 1.3.1.9), encoded by NC_017080_1_2467609_2466803.
- H+ + NADH + (2E)-Hexadecenoyl-[acp] => NAD + Palmitoyl-ACP in the cytosol. trans hexadecenoyl-[acp] reductase (EC 1.3.1.9), encoded by NC_017080_1_2467609_2466803.
- (R)-3-Hydroxyoctanoyl-[acyl-carrier protein] => H2O + (2E)-Octenoyl-[acp] in the cytosol. (3R)-3-Hydroxybutanoyl-[acyl-carrier-protein] hydro-lyase (EC 2.3.1.86), no gene assigned.
- H+ + NADH + (2E)-Octenoyl-[acp] => NAD + Octanoyl-ACP in the cytosol. Octanoyl-[acyl-carrier protein]:malonyl-CoA C-acyltransferase(decarboxylating, oxoacyl- and enoyl-reducing) (EC 1.3.1.9), encoded by NC_017080_1_2467609_2466803.
- HMA <=> H2O + (2E)-Tetradecenoyl-[acp] in the cytosol. (3R)-3-Hydroxypalmitoyl-[acyl-carrier-protein] hydro-lyase (EC 2.3.1.86), no gene assigned.
- H+ + NADH + (2E)-Tetradecenoyl-[acp] => NAD + Myristoyl-ACP in the cytosol. Tetradecanoyl-[acyl-carrier protein]:malonyl-CoA C-acyltransferase(decarboxylating, oxoacyl- and enoyl-reducing) (EC 1.3.1.9), encoded by NC_017080_1_2467609_2466803.
- H+ + NADH + trans-2,3-Dehydroacyl-[acyl-carrier protein] => NAD + Acyl-[acyl-carrier protein] in the cytosol. acyl-[acyl-carrier-protein]:NAD+ oxidoreductase (EC 1.3.1.9), encoded by NC_017080_1_2467609_2466803.
- R-3-hydroxypalmitoyl-acyl-carrierprotein- <=> H2O + 2-Hexadecenoyl-[acyl-carrier protein] in the cytosol. (3R)-3-Hydroxypalmitoyl-[acyl-carrier protein] hydro-lyase (EC 4.2.1.59, 4.2.1.58, 4.2.1.60, 4.2.1.61), no gene assigned.
- H+ + NADH + (2E)-Octadecenoyl-[acp] => NAD + Stearoyl-[acyl-carrier protein] in the cytosol. rxn07579 (EC 1.3.1.9), encoded by NC_017080_1_2467609_2466803.